Genome-scale model of Yarrowia lipolytica W29 (yhong075-sketch/iyali26_gem): N-Glycan biosynthesis
Organism: Yarrowia lipolytica
12 reactions and 20 genes.

reaction | equation | compartment | EC | gene rule | PMID
alpha 1,2-mannosyltransferase | beta-D-mannosyldiacetylchitobiosyldiphosphodolichol + GDP-alpha-D-mannose → alpha-D-mannosyl-beta-D-mannosyldiacetylchitobiosyldiphosphodolichol + GDP + H+_p+1 | Golgi apparatus | 2.4.1.132, 2.4.1.131, 2.4.1.257 | COBRAProtein159 or COBRAProtein157 or COBRAProtein155 or YALI1_B02637g or YALI1_E02413g or YALI1_F33246g | -
beta-1,4 mannosyltransferase | GDP-alpha-D-mannose + N,N'-diacetylchitobiosyldiphosphodolichol → GDP + beta-D-mannosyldiacetylchitobiosyldiphosphodolichol | cytoplasm | 2.4.1.142 | COBRAProtein209 | -
Dolichyl-diphosphate phosphohydrolase | H2O + Dolichyl diphosphate → 3 H+_p+1 + phosphate + dolichyl phosphate | cytoplasm | 3.6.1.43 | YALI1_D26639g | -
dehydrodolichyl diphosphate to dolichol (lumped dephosphorylation, polyprenol oxidation, polyprenal and dolichal reduction) | 2 H+_p+1 + NAD + Dehydrodolichol diphosphate + H2O + 2 NADPH → NADH + diphosphate + 2 NADP(+)_C21H28N7O17P3 + dolichol | cytoplasm | - | - | -
dolichol kinase | CTP + dolichol → H+_p+1 + CDP + dolichyl phosphate | cytoplasm | 2.7.1.108 | YALI1_E22718g | -
dolichyl-phosphate D-mannosyltransferase | GDP-alpha-D-mannose [cytoplasm] + dolichyl phosphate [cytoplasm] → GDP [cytoplasm] + dolichyl D-mannosyl phosphate [endoplasmic reticulum] | several | 2.4.1.83, 2.4.1.-, 2.4.1.32 | YALI1_D08050g and YALI1_B07538g and COBRAProtein288 | -
dolichyl-phosphate-mannose--protein mannosyltransferase | dolichyl D-mannosyl phosphate → H+_p+1 + dolichyl phosphate + mannan | endoplasmic reticulum | 2.4.1.109 | YALI1_C32184g or COBRAProtein292 or YALI1_E18121g or YALI1_D13201g | -
GDPmannose:dolichyl-phosphate O-beta-D-mannosyltransferase | dolichyl phosphate + GDP-mannose → dolichyl D-mannosyl phosphate + GDP | endoplasmic reticulum | 2.4.1.83 | YALI1_D08050g and YALI1_B07538g and COBRAProtein288 | -
UDP-N-Acetyl-D-glucosamine:dolichyl-phosphate N-Acetyl-D-glucosamine phosphotransferase | dolichyl phosphate + UDP-N-acetyl-D-glucosamine ⇌ UMP + N-acetyl-D-glucosaminyldiphosphodolichol | endoplasmic reticulum | 2.7.8.15 | YALI1_B21618g | -
UDP-N-Acetyl-D-glucosamine:N-acetyl-D-glucosaminyl diphosphodolichol N-acetyl-D-glucosaminyltransferase | UDP-N-acetyl-D-glucosamine + N-acetyl-D-glucosaminyldiphosphodolichol → UDP + N,N-diacetylrhitobiosyldiphosphodolichol | endoplasmic reticulum | 2.4.1.141 | COBRAProtein1015 or YALI1_E39395g | -
UDPglucose:dolichyl-phosphate beta-D-glucosyltransferase | dolichyl phosphate + UDP-glucose ⇌ UDP + Dolichyl beta-D-glucosyl phosphate | endoplasmic reticulum | 2.4.1.117 | YALI1_D07696g | -
Dolichyl-diphosphate phosphohydrolase | H2O + Dolichyl diphosphate → 3 H+_p+1 + dolichyl phosphate + phosphate | endoplasmic reticulum | 3.6.1.43 | YALI1_D26639g | -